One subsystem of AGORA2 Cutibacterium acnes TypeIA2 P acn31, a genome-scale metabolic model of Cutibacterium acnes TypeIA2 P acn31, version 2.01: 17 reactions and 25 genes.

reaction | equation | compartment | EC | gene rule | PMID
aspartate kinase, irreversible | L-aspartate + ATP => 4-Phospho-L-aspartate + ADP | cytosol | - | 1114969.3.2191.peg | -
aspartate-semialdehyde dehydrogenase | L-Aspartate 4-semialdehyde + Nicotinamide adenine dinucleotide phosphate + hydrogenphosphate <=> 4-Phospho-L-aspartate + proton + Nicotinamide adenine dinucleotide phosphate - reduced | cytosol | 1.2.1.11 | 1114969.3.336_2.peg | -
choline dehydrogenase | Choline + Nicotinamide adenine dinucleotide => betaine aldehyde + proton + Nicotinamide adenine dinucleotide - reduced | cytosol | 1.1.1.-, 1.1.1.1 | TIA2EST36_RS10045 or TIA2EST36_RS02710 or TIA2EST36_RS05325 or WP_002520084.1 or WP_002515577.1 or TIA2EST36_RS00130 | -
homoserine dehydrogenase (NADH) | L-homoserine + Nicotinamide adenine dinucleotide <=> L-Aspartate 4-semialdehyde + proton + Nicotinamide adenine dinucleotide - reduced | cytosol | 1.1.1.3 | 1114969.3.1305.peg | -
homoserine dehydrogenase (NADPH) | L-homoserine + Nicotinamide adenine dinucleotide phosphate <=> L-Aspartate 4-semialdehyde + proton + Nicotinamide adenine dinucleotide phosphate - reduced | cytosol | 1.1.1.3 | 1114969.3.1305.peg | -
homoserine kinase | ATP + L-homoserine => ADP + proton + O-phosphonato-L-homoserine(2-) | cytosol | 2.7.1.39 | 1114969.3.1303_6.peg | -
Threonine Synthase | Water + O-phosphonato-L-homoserine(2-) => hydrogenphosphate + L-threonine | cytosol | 4.2.3.1 | 1114969.3.1304.peg | -
L-threonine dehydrogenase | Nicotinamide adenine dinucleotide + L-threonine => L-2-amino-3-oxobutanoic acid + proton + Nicotinamide adenine dinucleotide - reduced | cytosol | 1.1.1.103 | 1114969.3.414.peg | -
glycine C-acetyltransferase | Acetyl-CoA + Glycine <=> L-2-amino-3-oxobutanoic acid + Coenzyme A | cytosol | 2.3.1.29 | 1114969.3.415_4.peg | -
O-carbamoyl-L-serine ammonia-lyase (decarboxylating; pyruvate-forming) | Water + proton + O-Carbamoyl-L-serine <=> Carbon dioxide + 2 Ammonium + Pyruvate | cytosol | - | WP_009640196.1 | -
3-Phospho-D-glycerateNAD+ 2-oxidoreductase | 3-Phospho-D-glycerate + Nicotinamide adenine dinucleotide <=> 3-phosphonatooxypyruvate(3-) + proton + Nicotinamide adenine dinucleotide - reduced | cytosol | 1.1.1.95 | 1114969.3.1320.peg | -
Phosphoserine Transaminase | 3-phosphonatooxypyruvate(3-) + L-glutamate => 2-Oxoglutarate + O-Phospho-L-serine | cytosol | 2.6.1.52 | 1114969.3.505_2.peg | -
Phosphoserine Phosphatase (L-Serine) | Water + O-Phospho-L-serine => hydrogenphosphate + L-serine | cytosol | 3.1.3.3 | 1114969.3.2100_4.peg | -
Glycine Hydroxymethyltransferase, Reversible | L-serine + 5,6,7,8-Tetrahydrofolate <=> Glycine + Water + 5,10-Methylenetetrahydrofolate | cytosol | 2.1.2.1 | 1114969.3.386.peg | -
glycine-cleavage complex | Glycine + proton + Lipoylprotein => S-Aminomethyldihydrolipoylprotein + Carbon dioxide | cytosol | 1.4.4.2 | TIA2EST36_RS03750 | -
glycine cleavage complex | S-Aminomethyldihydrolipoylprotein + 5,6,7,8-Tetrahydrofolate => Dihydrolipolprotein + 5,10-Methylenetetrahydrofolate + Ammonium | cytosol | 2.1.2.10 | ((TIA2EST36_RS03755 or TIA2EST36_RS05375) and TIA2EST36_RS03760) or (WP_002515979.1 or TIA2EST36_RS08635) | -
glycine-cleavage complex | Dihydrolipolprotein + Nicotinamide adenine dinucleotide => proton + Lipoylprotein + Nicotinamide adenine dinucleotide - reduced | cytosol | 1.8.1.4 | TIA2EST36_RS08500 or (TIA2EST36_RS03750 and (TIA2EST36_RS03755 or TIA2EST36_RS05375)) or unknown genes and (TIA2EST36_RS03755 or TIA2EST36_RS05375)) | -

Subsystem: Glycine, serine, alanine, and threonine metabolism